Reductive carboxylate cycle (CO2 fixation) in an organism or community that the file does not name
Subsystem of C4GEM_v3 (hageman/DigiGEM), a genome-scale metabolic model of an organism or community that the file does not name. It holds 11 reactions.

1. isocitrate dehydrogenase [NADP+], putative mitochondrial, EC 1.1.1.42
   Isocitrate + NADP+ ⇌ 2-Oxoglutarate + CO2 + H+ + NADPH  (mitochondrion)

2. malate dehydrogenase, cytosolic, putative, EC 1.1.1.37
   (S)-Malate + NAD+ ⇌ H+ + NADH + Oxaloacetate  (cytosol)

3. phosphoenolpyruvate carboxylase, putative / PEP carboxylase, putative (PPC1), EC 4.1.1.31
   Orthophosphate + Oxaloacetate ⇌ CO2 + H2O + Phosphoenolpyruvate  (cytosol)

4. malate dehydrogenase [NAD], mitochondrial, EC 1.1.1.37
   (S)-Malate + NAD+ ⇌ H+ + NADH + Oxaloacetate  (mitochondrion)

5. malate dehydrogenase [NAD], chloroplast (MDH), EC 1.1.1.37
   (S)-Malate + NAD+ ⇌ H+ + NADH + Oxaloacetate  (plastid)

6. malate dehydrogenase, glyoxysomal, putative, EC 1.1.1.37
   (S)-Malate + NAD+ ⇌ H+ + NADH + Oxaloacetate  (peroxisome)

7. ATP-citrate synthase, putative / ATP-citrate (pro-S-)-lyase, putative / citrate cleavage enzyme, putative, EC 2.3.3.8
   ATP + Citrate + CoA → ADP + Acetyl-CoA + Orthophosphate + Oxaloacetate  (cytosol)

8. fumarate hydratase, putative / fumarase, putative, EC 4.2.1.2
   (S)-Malate ⇌ Fumarate + H2O  (mitochondrion)

9. 2-oxoglutarate synthase
   CO2 + Reduced ferredoxin + Succinyl-CoA → 2-Oxoglutarate + CoA + Oxidized ferredoxin  (mitochondrion)

10. aconitate hydratase, cytoplasmic, putative / citrate hydro-lyase/aconitase, putative
   Citrate ⇌ H2O + cis-Aconitate  (peroxisome)

11. aconitate hydratase, cytoplasmic, putative / citrate hydro-lyase/aconitase, putative, EC 4.2.1.3
   H2O + cis-Aconitate ⇌ Isocitrate  (peroxisome)